Lactobacillus plantarum strain A3 (Tjmoutinho/Lactobacillus): Peptidoglycan biosynthesis
Organism: Lactiplantibacillus plantarum
7 reactions and 5 genes.
The model file names no subsystems; reactions are grouped by the subsystem or pathway that their identifiers have in BiGG, VMH, KEGG or MetaCyc, so a group may be only a fragment of its pathway.

reaction | equation | compartment | EC | gene rule | PMID
UDP-N-acetylmuramoyl-L-alanyl-D-glutamate:L-lysine gamma-ligase (ADP-forming) | ATP + L-Lysine + UDP-N-acetylmuramoyl-L-alanyl-D-glutamate <-> ADP + Phosphate + H+ + UDP-N-acetylmuramoyl-L-alanyl-D-glutamyl-L-lysine | cytosol | 6.3.2.7 | 1590_._339_._peg_._223 | -
Undecaprenyl-diphosphate phosphohydrolase | H2O + Bactoprenyl diphosphate -> Phosphate + 2 H+ + Undecaprenylphosphate | cytosol | 3.6.1.27 | 1590_._339_._peg_._1179 | -
UDPMurAc(oyl-L-Ala-D-gamma-Glu-L-Lys-D-Ala-D-Ala):undecaprenyl-phosphate phospho-N-acetylmuramoyl-pentapeptide-transferase | Undecaprenylphosphate + UDPMurAc(oyl-L-Ala-D-gamma-Glu-L-Lys-D-Ala-D-Ala) <-> UMP + MurAc(oyl-L-Ala-D-gamma-Glu-L-Lys-D-Ala-D-Ala)-diphospho- undecaprenol | cytosol | 2.7.8.13 | 1590_._339_._peg_._2689 | -
UDP-N-acetylmuramoyl-L-alanyl-gamma-D-glutamyl-meso-2,6-diaminopimeloyl-D-alanyl-D-alanine:undecaprenyl-phosphate phospho-N-acetylmuramoyl-pentapeptide-transferase | Undecaprenylphosphate + UDP-N-acetylmuramoyl-L-alanyl-D-glutamyl-6-carboxy-L-lysyl-D-alanyl- D-alanine <-> UMP + Undecaprenyl-diphospho-N-acetylmuramoyl-L-alanyl-D-glutamyl-meso-2-6-diaminopimeloyl-D-alanyl-D-alanine | cytosol | 2.7.8.13 | 1590_._339_._peg_._2689 | -
UDP-N-acetyl-D-glucosamine:undecaprenyl-diphospho-N-acetylmuramoyl-L-alanyl-gamma-D-glutamyl-meso-2,6-diaminopimeloyl-D-alanyl-D-alanine 4-beta-N-acetylglucosaminlytransferase | UDP-N-acetylglucosamine + Undecaprenyl-diphospho-N-acetylmuramoyl-L-alanyl-D-glutamyl-meso-2-6-diaminopimeloyl-D-alanyl-D-alanine <-> UDP + Undecaprenyl-diphospho-N-acetylmuramoyl--N-acetylglucosamine-L-ala-D-glu-meso-2-6-diaminopimeloyl-D-ala-D-ala | cytosol | 2.4.1.227 | 1590_._339_._peg_._2687 | -
UDP-N-acetyl-D-glucosamine:N-acetyl-alpha-D-muramyl(oyl-L-Ala-gamma-D-Glu-L-Lys-D-Ala-D-Ala)-diphosphoundecaprenol 4-beta-N-acetylglucosaminlytransferase | UDP-N-acetylglucosamine + MurAc(oyl-L-Ala-D-gamma-Glu-L-Lys-D-Ala-D-Ala)-diphospho- undecaprenol <-> UDP + Undecaprenyl-diphospho-N-acetylmuramoyl-(N-acetylglucosamine)-L-alanyl-gamma-D-glutamyl-L-lysyl-D-alanyl-D-alanine | cytosol | 2.4.1.227 | 1590_._339_._peg_._2687 | -
Undecaprenyl-diphospho-N-acetylmuramoyl-(N-acetylglucosamine)-L-alanyl-gamma-D-glutamyl-L-lysyl-D-alanyl-D-alanine:ammonia ligase (ADP-forming) | ATP + NH3 + Undecaprenyl-diphospho-N-acetylmuramoyl-(N-acetylglucosamine)-L-alanyl-gamma-D-glutamyl-L-lysyl-D-alanyl-D-alanine -> ADP + Phosphate + H+ + Undecaprenyl-diphospho-N-acetylmuramoyl-(N-acetylglucosamine)-L-alanyl-D-isoglutaminyl-L-lysyl-D-alanyl-D-alanine | cytosol | 6.3.5.- | 1590_._339_._peg_._233 | -